Transport, mitochondria in an organism or community that the file does not name
Subsystem of Mergem of Mus musculus translated to metanetx (mergem v1.1.0) (natJimenez/eukaryo_methods), a genome-scale metabolic model of an organism or community that the file does not name. It holds 3 reactions and 1 gene.
The model file names no subsystems; reactions are grouped by the subsystem or pathway that their identifiers have in BiGG, VMH, KEGG or MetaCyc, so a group may be only a fragment of its pathway.

reaction | equation | compartment | EC | gene rule | PMID
Dicarboxylate/tricarboxylate carrier (mal:icit), mitochondrial | Isocitric Acid [mitochondrion] + (S)-Malate [cytoplasm] ⇌ Isocitric Acid [cytoplasm] + (S)-Malate [mitochondrion] | several | - | 100751442 | -
Dicarboxylate/tricarboxylate carrier (akg:icit), mitochondrial | 2-Oxoglutarate [cytoplasm] + Isocitric Acid [mitochondrion] ⇌ 2-Oxoglutarate [mitochondrion] + Isocitric Acid [cytoplasm] | several | - | 100751442 | -
Dicarboxylate/tricarboxylate carrier (akg:cit), mitochondrial | 2-Oxoglutarate [cytoplasm] + Citrate [mitochondrion] ⇌ 2-Oxoglutarate [mitochondrion] + Citrate [cytoplasm] | several | - | 100751442 | -